Genome-scale model of Yarrowia lipolytica W29 (yhong075-sketch/iyali26_gem): Propanoate metabolism
Organism: Yarrowia lipolytica
11 reactions and 10 genes.

1. 2-methylcitrate synthase, EC 2.3.3.5, 2.3.3.16
   H2O + oxaloacetate + propionyl-CoA + H+_p+1 -> CoA + 2-methylcitrate  (mitochondria)
   Genes: COBRAProtein34 [YALI1E01019g] or COBRAProtein35 [YALI1E03300g]
   Rhea 57492, 57493; MetaNetX MNXR189719

2. aconitase, EC 4.2.1.79
   2-methylcitrate + 3 H+_p+1 <-> (2S,3R)-3-hydroxybutane-1,2,3-tricarboxylic acid  (mitochondria)
   Genes: COBRAProtein97 [YALI1F03803g]
   Rhea 10228, 10229; KEGG R01325; MetaNetX MNXR152854

3. methylisocitrate lyase, EC 4.1.3.30, 4.1.3.1
   (2S,3R)-3-hydroxybutane-1,2,3-tricarboxylic acid -> pyruvate + succinate  (mitochondria)
   Genes: COBRAProtein452 [YALI1C24124g] or COBRAProtein453 [YALI1F39620g]
   Rhea 16809, 16810; KEGG R00409; MetaNetX MNXR145548

4. Propanoate:CoA ligase (AMP-forming), EC 6.2.1.1
   CoA + ATP + Propanoate <-> AMP + diphosphate + propionyl-CoA  (cytoplasm)
   Genes: YALI1_F08845g [YALI1F08845g]
   Rhea 20373, 20374; KEGG R00925; MetaNetX MNXR190519

5. (S)-Methylmalonate semialdehyde:NAD+ oxidoreductase (CoA-propanoylating), EC 1.2.1.27
   CoA + NAD + (S)-Methylmalonate semialdehyde <-> CO2 + NADH + Propanoyl-CoA  (cytoplasm)
   Genes: YALI1_C02550g [YALI1C02550g]
   Rhea 31047, 31048; KEGG R00935; MetaNetX MNXR101667

6. propanoyl-CoA:electron-transfer flavoprotein 2,3-oxidoreductase, EC 1.3.8.1, 1.3.99.3
   FAD + Propanoyl-CoA <-> FADH2 + Propenoyl-coA  (cytoplasm)
   KEGG R04432; MetaNetX MNXR108886

7. 3-Hydroxypropionyl-CoA hydro-lyase, EC 4.2.1.17
   3-hydroxypropionyl-coA <-> H2O + Propenoyl-coA  (cytoplasm)
   Genes: YALI1_B14044g [YALI1B14044g]
   Rhea 26518, 26519; KEGG R03045; MetaNetX MNXR188239

8. beta-alanine:2-oxoglutarate aminotransferase, EC 2.6.1.19
   2-oxoglutarate + beta-alanine <-> L-glutamate + 3-Oxopropanoate + H+_p+1  (cytoplasm)
   Genes: YALI1_E21915g [YALI1E21915g]
   Rhea 30699, 30700; KEGG R00908; MetaNetX MNXR95862

9. 3-Oxopropanoate:NAD+ oxidoreductase (decarboxylating, CoA-acetylating), EC 1.2.1.27
   CoA + NAD + 3-Oxopropanoate + H+_p+1 -> acetyl-CoA + CO2 + NADH  (cytoplasm)
   Genes: YALI1_C02550g [YALI1C02550g]
   MetaNetX MNXR188441

10. 3-Oxopropanoate:NADP+ oxidoreductase (CoA-malonylating), EC 1.2.1.27
   NADP(+)_C21H28N7O17P3 + CoA + 3-Oxopropanoate -> NADPH + malonyl-CoA  (cytoplasm)
   Genes: YALI1_C02550g [YALI1C02550g]
   Rhea 26446, 26447; KEGG R00740; MetaNetX MNXR106663 Closed in the default model.

11. No name, EC 3.1.2.4
   H2O + 3-hydroxypropionyl-coA <-> CoA + 3-hydroxypropanoate  (cytoplasm)
   Genes: YALI1_D07981g [YALI1D07981g]